NAD METABOLISM in an organism or community that the file does not name
Subsystem of iCHO2291_ec (LewisLabUCSD/iCHO3K), a genome-scale metabolic model of an organism or community that the file does not name. It holds 30 reactions and 23 genes.

- H2O + Deamino-NAD+ -> 2 H+ + AMP(2-) + Nicotinate D-ribonucleotide in the cytoplasm. Deamino-NAD+ nucleotidohydrolase Nicotinate and nicotinamide metabolism EC:3.6.1.9, encoded by (100750518) or (100751104).
- H2O + ATP(4-) + 5-Phospho-alpha-D-ribose 1-diphosphate + Nicotinate; 3-pyridinecarboxylate <-> ADP(3-) + phosphate + Diphosphate(3-) + Nicotinate D-ribonucleotide in the cytoplasm. nicotinate phosphoribosyltransferase (EC 6.3.4.21), encoded by 100756372.
- H2O + NAD(1-) -> H+ + ADPribose + Nicotinamide in the extracellular. NAD nucleosidase,extracellular (EC 3.2.2.5), encoded by (100773187) or (100773468).
- H2O + NADP(-3) -> H+ + ADP-D-ribose 2'-phosphate(4-) + Nicotinamide in the extracellular. NADP nucleosidase,extracellular (EC 3.2.2.6), encoded by (100773187) or (100773468).
- H2O + ATP(4-) + L-glutamine + Deamino-NAD+ -> H+ + NAD(1-) + L-glutamate(1-) + AMP(2-) + Diphosphate(3-) in the cytoplasm. NAD synthase (glutamine-hydrolysing) (EC 6.3.5.1), encoded by 100771407.
- H2O + NAD(1-) -> 2 H+ + AMP(2-) + NMN(-) in the cytoplasm. NAD diphosphatase (EC 3.6.1.22), encoded by (100751104) or (100750518) or (100751938).
- H2O + NMN(-) -> Ammonium + Nicotinate D-ribonucleotide in the cytoplasm. Nicotinamide-nucleotide amidase (EC 3.5.1.42), no gene assigned.
- H2O + NMN(-) -> phosphate + N-Ribosylnicotinamide in the cytoplasm. 5-Nucleotidase (dTMP) (EC 3.1.3.5), no gene assigned.
- phosphate + N-Ribosylnicotinamide <-> H+ + Nicotinamide + alpha-D-Ribose 1-phosphate in the cytoplasm. purine-nucleoside phosphorylase (EC 2.4.2.1), encoded by 100757729.
- H+ + 5-Phospho-alpha-D-ribose 1-diphosphate + Nicotinamide -> Diphosphate(3-) + NMN(-) in the cytoplasm. NMN synthetase (EC 2.4.2.12), encoded by 100767492.
- S-Adenosyl-L-methionine + Nicotinamide -> 1-methylnicotinamide + S-Adenosyl-L-homocysteine in the cytoplasm. Nicotinamide N-methyltransferase (EC 2.1.1.1), encoded by 100767696.
- H+ + Nicotinate; 3-pyridinecarboxylate + alpha-D-Ribose 1-phosphate -> phosphate + Nicotinate D-ribonucleoside in the cytoplasm. nucleotide phosphatase (EC 2.4.2.1), encoded by 100757729.
- ATP(4-) + N-Ribosylnicotinamide -> H+ + ADP(3-) + NMN(-) in the cytoplasm. ribosylnicotinamide kinase (EC 2.7.1.173), encoded by (100751894) or (100773335).
- ATP(4-) + NAD(1-) -> H+ + ADP(3-) + NADP(-3) in the cytoplasm. NAD kinase (EC 2.7.1.23), encoded by 100755696.
- H2O + NADP(-3) -> H+ + Nicotinamide + ADP-D-ribose 2'-phosphate(4-) in the cytoplasm. NADP nucleosidase (EC 3.2.2.6), encoded by (100773187) or (100773468).
- H2O + NAD(1-) -> H+ + ADPribose + Nicotinamide in the cytoplasm. NAD nucleosidase (EC 3.2.2.5), no gene assigned.
- H+ + ATP(4-) + NMN(-) -> NAD(1-) + Diphosphate(3-) in the mitochondrion. nicotinamide-nucleotide adenylyltransferase (mitochondrial) (EC 2.7.7.1), encoded by 103160971.
- NAD(1-) + ATP(4-) -> H+ + NADP(-3) + ADP(3-) in the mitochondrion. NAD kinase, mitochondrial (EC 2.7.1.23), encoded by 100773611.
- NADP(-3) [mitochondrion] + H+ [cytoplasm] + NADH(2-) [mitochondrion] -> H+ [mitochondrion] + NADPH(-4) [mitochondrion] + NAD(1-) [mitochondrion]. NAD(P) transhydrogenase (EC 1.6.1.2), encoded by (100764271) or (100766566).
- NADPH(-4) + H2O -> (6R)-6-beta-hydroxy-1,4,5,6-tetrahydronicotinamide-adenine dinucleotide phosphate in the mitochondrion. glyceraldehyde-3-phosphate dehydrogenase (NADPH Repair), encoded by 100736557.
- (6R)-6-beta-hydroxy-1,4,5,6-tetrahydronicotinamide-adenine dinucleotide phosphate -> (6S)-6-beta-hydroxy-1,4,5,6-tetrahydronicotinamide-adenine dinucleotide phosphate in the mitochondrion. NAD(P)HX epimerase (EC 5.1.99.6), encoded by 100762326.
- ATP(4-) + (6S)-6-beta-hydroxy-1,4,5,6-tetrahydronicotinamide-adenine dinucleotide phosphate -> H+ + NADPH(-4) + ADP(3-) + phosphate in the mitochondrion. NAD(P)HX dehydratase (EC 4.2.1.93), encoded by 100767494.
- H+ + Nicotinamide + 5-Phospho-alpha-D-ribose 1-diphosphate -> Diphosphate(3-) + NMN(-) in the nucleus. NMN synthetase, nuclear (EC 2.4.2.12), encoded by 100767492.
- ATP(4-) + H+ + NMN(-) -> Diphosphate(3-) + NAD(1-) in the nucleus. nicotinamide-nucleotide adenylyltransferase (EC 2.7.7.1), encoded by (100771233) or (100761270).
- ATP(4-) + H+ + Nicotinate D-ribonucleotide -> Diphosphate(3-) + Deamino-NAD+ in the nucleus. nicotinate-nucleotide adenylyltransferase (EC 2.7.7.18), encoded by 100771233.
- H+ + ATP(4-) + Nicotinate D-ribonucleotide -> Diphosphate(3-) + Deamino-NAD+ in the mitochondrion. nicotinate-nucleotide adenylyltransferase, mitochondrial (EC 2.7.7.18), encoded by 103160971.
- 2 H+ + 5-Phospho-alpha-D-ribose 1-diphosphate + quinolinate(2-) -> CO2 + Diphosphate(3-) + Nicotinate D-ribonucleotide in the cytoplasm. nicotinate-nucleotide diphosphorylase (carboxylating) (EC 2.4.2.19), encoded by 100755205.
- H2O + NADH(2-) -> (6R)-6-beta-hydroxy-1,4,5,6-tetrahydronicotinamide-adenine dinucleotide in the mitochondrion. glyceraldehyde-3-phosphate dehydrogenase (NADH Repair), encoded by 100736557.
- (6R)-6-beta-hydroxy-1,4,5,6-tetrahydronicotinamide-adenine dinucleotide -> (6S)-6-beta-hydroxy-1,4,5,6-tetrahydronicotinamide-adenine dinucleotide in the mitochondrion. NAD(P)HX epimerase (EC 5.1.99.6), encoded by 100762326.
- ATP(4-) + (6S)-6-beta-hydroxy-1,4,5,6-tetrahydronicotinamide-adenine dinucleotide -> H+ + NADH(2-) + ADP(3-) + phosphate in the mitochondrion. NAD(P)HX dehydratase (EC 4.2.1.93), encoded by 100767494.

Genes: 100750518, 100751104, 100756372, 100751938, 100755696, 100773187, 100773468, 100771407, 100771233, 100761270, 103160971, 100767492, 100755205, 100767696, 100757729, 100751894, 100773335, 100764271, 100766566, 100736557, 100762326, 100767494, 100773611